Path2Models BMID000000141661: Tetracycline biosynthesis
Organism: Yersinia pseudotuberculosis serotype I (strain IP32953)
1 reaction and 4 genes.
The model assigns no subsystems; reactions are grouped by the KEGG pathway of their KEGG reaction, so a group may be only a fragment of its pathway. Arrows are two-way because the pipeline did not curate directions.

- H(+) + malonyl-CoA(5-) + ADP + phosphate <=> acetyl-CoA(4-) + ATP + bicarbonate in the intracellular. Acetyl-CoA:carbon-dioxide ligase (ADP-forming) (EC 6.4.1.2), encoded by YPTB2616 or YPTB2987 or YPTB3571 or YPTB3572. KEGG R00742.

Genes: YPTB2616, YPTB2987, YPTB3571, YPTB3572